1950488.0 (lanl/friendlyNets): One carbon pool by folate
Organism: Bacteroidales bacterium UBA3543
9 reactions and 9 genes.
The model file names no subsystems; reactions are grouped by the subsystem or pathway that their identifiers have in BiGG, VMH, KEGG or MetaCyc, so a group may be only a fragment of its pathway.

reaction | equation | compartment | EC | gene rule | PMID
5-methyltetrahydrofolate:NADP+ oxidoreductase | 5-Methyltetrahydrofolate + NADP <=> 5-10-Methylenetetrahydrofolate + NADPH + H+ | cytosol | 1.5.1.20 | MDA3823444.1 | -
5,10-methylenetetrahydrofolate:NADP+ oxidoreductase | NADP + 5-10-Methylenetetrahydrofolate <=> 5-10-Methenyltetrahydrofolate + NADPH | cytosol | 1.5.1.5 | MDA3822066.1 | -
5,10-Methenyltetrahydrofolate 5-hydrolase(decyclizing) | H2O + 5-10-Methenyltetrahydrofolate <=> 10-Formyltetrahydrofolate + H+ | cytosol | 3.5.4.9 | MDA3822066.1 | -
5-Formiminotetrahydrofolate ammonia-lyase (cyclizing) | NH3 + 5-10-Methenyltetrahydrofolate => 5-Formiminotetrahydrofolate + 2 H+ | cytosol | 4.3.1.4 | MDA3821467.1 | -
rxn03005 | N-Formyl-GAR + 2 H+ + Tetrahydrofolate <=> GAR + H2O + 5-10-Methenyltetrahydrofolate | cytosol | 2.1.2.2 | MDA3823298.1 | -
S-Aminomethyldihydrolipoylprotein:(6S)-tetrahydrofolate aminomethyltransferase (ammonia-forming) | H2O + 5-10-Methenyltetrahydrofolate <=> 5-Formyltetrahydrofolate + H+ | cytosol | 2.1.2.10 | MDA3821436.1 or MDA3824309.1 or MDA3821913.1 | -
Dihydrofolate:NADP+ oxidoreductase | Folate + NADPH + H+ => Dihydrofolate + NADP | cytosol | 1.5.1.3 | - | -
5,6,7,8-Tetrahydrofolate:NADP+ oxidoreductase | NADPH + H+ + Dihydrofolate => NADP + Tetrahydrofolate | cytosol | 1.5.1.3 | - | -
Formate:tetrahydrofolate ligase (ADP-forming) | ATP + Formate + Tetrahydrofolate => ADP + Phosphate + 10-Formyltetrahydrofolate | cytosol | 6.3.4.3 | MDA3822050.1 or MDA3821852.1 | -

Genes: MDA3823444.1, MDA3822066.1, MDA3821467.1, MDA3822050.1, MDA3821852.1, MDA3823298.1, MDA3821436.1, MDA3824309.1, MDA3821913.1